Generated by homology with MetaCyc database (JunGeng/Microbiota-D3): purine nucleobases degradation II (anaerobic)
Organism: Streptococcus constellatus subsp. constellatus
5 reactions and 4 genes.

- L-serine + H4PteGlun <=> glycine + (-)CH2H4folate + H2O in the system. serine hydroxymethyltransferase;5,10-methylenetetrahydrofolate:glycine hydroxymethyltransferase (EC 2.1.2.1), encoded by glyA [WP_006269534.1].
- (-)CH2H4folate + NADP+ <=> 5-10-METHENYL-THF-GLU-N + NADPH in the system. NADP-dependent methylene tetrahydrofolate dehydrogenase;NADP+-dependent methylenetetrahydrofolate dehydrogenase;NADP-dependent methylenetetrahydrofolate dehydrogenase;5,10-methylenetetrahydrofolate:NADP+ oxidoreductase (EC 1.5.1.5), encoded by I6J13_RS04375 [WP_006269746.1].
- 5-10-METHENYL-THF-GLU-N + H2O <=> FORMYL-THF-GLU-N + H+ in the system. methenyl tetrahydrofolate cyclohydrolase;methenyltetrahydrofolate cyclohydrolase;5,10-methenyltetrahydrofolate 5-hydrolase (decyclizing);5,10-methenyl-tetrahydropteroyl-[gamma-Glu] 5-hydrolase (decyclizing) (EC 3.5.4.9), encoded by I6J13_RS04375 [WP_006269746.1].
- acetate + ATP <=> acetyl phosphate + ADP in the system. acetate kinase (EC 2.7.2.1), encoded by I6J13_RS05900 [WP_006269979.1].
- acetyl-CoA + phosphate <=> acetyl phosphate + CoA in the system. phosphate acetyltransferase;phosphotransacetylase (EC 2.3.1.8), encoded by pta [WP_006270569.1].